AGORA2 Escherichia coli W26: Aminosugar metabolism
Organism: Escherichia coli W26
13 reactions and 12 genes.

1. N-Acetylneuraminate lyase, EC 4.1.3.3
   N-acetylneuraminate -> N-acetyl-D-mannosamine + Pyruvate  (cytosol)
   Genes: ECW26_RS15025
   Rhea 23299; KEGG R01811; MetaNetX MNXR95296

2. N-Acetyl-D-Mannosamine Kinase, EC 2.7.1.60
   N-acetyl-D-mannosamine + ATP -> N-acetyl-D-mannosamine 6-phosphate(2-) + ADP + H+  (cytosol)
   Genes: ECW26_RS15010
   Rhea 25256; KEGG R02705; MetaNetX MNXR95805

3. N-acetylmannosamine 6-phosphate epimerase, EC 5.1.3.9
   N-acetyl-D-mannosamine 6-phosphate(2-) <-> N-acetyl-D-glucosamine 6-phosphate(2-)  (cytosol)
   Genes: ECW26_RS15015
   MetaNetX MNXR81674

4. N-Acetylglucosamine-6-Phosphate Deacetylase, EC 3.5.1.25
   N-acetyl-D-glucosamine 6-phosphate(2-) + H2O -> Acetate + D-Glucosamine 6-phosphate  (cytosol)
   Genes: ECW26_RS06940
   Rhea 22939; KEGG R02059; MetaNetX MNXR95528

5. Glucosamine-6-Phosphate Deaminase, EC 3.5.99.6
   D-Glucosamine 6-phosphate + H2O -> D-Fructose 6-phosphate + Ammonium  (cytosol)
   Genes: ECW26_RS06935
   Rhea 12175; KEGG R00765; MetaNetX MNXR99905

6. Glutamine-Fructose-6-Phosphate Transaminase, EC 2.6.1.16
   D-Fructose 6-phosphate + L-glutamine -> D-Glucosamine 6-phosphate + L-glutamate  (cytosol)
   Genes: 1090926.6.884.peg
   MetaNetX MNXR100107

7. UDP-N-acetyl-D-glucosamine 2-epimerase (Hydrolysis), EC 3.2.1.183, 5.1.3.14, 5.1.3.7
   H2O + UDP-N-acetyl-alpha-D-glucosamine(2-) <-> N-acetyl-D-mannosamine + H+ + UDP  (cytosol)
   Genes: ECW26_RS17465
   KEGG R00414; MetaNetX MNXR105025

8. UDP-N-Acetylglucosamine Diphosphorylase, EC 2.7.7.23
   N-Acetyl-D-glucosamine 1-phosphate + H+ + UTP -> Diphosphate + UDP-N-acetyl-alpha-D-glucosamine(2-)  (cytosol)
   Genes: 1090926.6.883_5_4.peg
   MetaNetX MNXR105033

9. UDP-N-acetylglucosamine 2-epimerase, EC 5.1.3.14
   UDP-N-acetyl-alpha-D-glucosamine(2-) <-> UDP-N-acetyl-D-mannosamine  (cytosol)
   Genes: ECW26_RS17465
   MetaNetX MNXR55976

10. UDP-N-acetyl-D-mannosamine oxidoreductase, EC 1.1.1.336
   H2O + 2 NAD+ + UDP-N-acetyl-D-mannosamine -> 3 H+ + 2 NADH + UDP-N-acetyl-D-mannosaminouronate  (cytosol)
   Genes: ECW26_RS17470
   MetaNetX MNXR55975

11. UDP-N-Acetylglucosamine 4-Epimerase, EC 5.1.3.7
   UDP-N-acetyl-alpha-D-glucosamine(2-) <-> UDP-N-acetyl-D-galactosamine(2-)  (cytosol)
   Genes: ECW26_RS06615 or ECW26_RS06615
   MetaNetX MNXR55978

12. UDP-N-acetylglucosamine acyltransferase, EC 2.3.1.129
   (R)-3-Hydroxytetradecanoyl-[acyl-carrier protein] + UDP-N-acetyl-alpha-D-glucosamine(2-) <-> acyl carrier protein + UDP-3-O-(3-hydroxytetradecanoyl)-N-acetylglucosamine  (cytosol)
   Genes: ECW26_RS20900
   MetaNetX MNXR38095

13. UDP-N-acetylglucosamine 1-carboxyvinyltransferase (EC 2.5.1.7)
   Phosphoenolpyruvate + UDP-N-acetyl-alpha-D-glucosamine(2-) <-> phosphate + UDP-N-acetyl-3-O-(1-carboxyvinyl)-D-glucosamine  (cytosol)
   Genes: ECW26_RS14885
   MetaNetX MNXR55980

Genes: ECW26_RS15025, ECW26_RS06940, ECW26_RS15015, ECW26_RS15010, ECW26_RS06935, 1090926.6.884.peg, ECW26_RS17470, ECW26_RS17465, ECW26_RS06615, ECW26_RS20900, ECW26_RS14885, 1090926.6.883_5_4.peg